Cofactor and Prosthetic Group Metabolism in Escherichia coli (genome 562.30373)
Subsystem of BiGGr 562_30373, a genome-scale metabolic model of Escherichia coli (genome 562.30373). It holds 5 reactions and 7 genes.
The model file names no subsystems; reactions are grouped by the subsystem or pathway that their identifiers have in BiGG, VMH, KEGG or MetaCyc, so a group may be only a fragment of its pathway.

1. riboflavin synthase
   5-amino-6-(D-ribitylamino)uracil + (2S)-2-hydroxy-3-oxobutyl phosphate(2-) → 6,7-dimethyl-8-(1-D-ribityl)lumazine + 2 H2O + phosphate  (cytosol)
   Genes: APNONMDG_03199

2. pyridoxal kinase
   ATP(4-) + pyridoxal → ADP(3-) + hydron + pyridoxal 5'-phosphate(2-)  (cytosol)
   Genes: APNONMDG_01244 or APNONMDG_01993

3. superoxide dismutase
   2 hydron + 2 superoxide → hydrogen peroxide + dioxygen  (cytosol)
   Genes: APNONMDG_04032 or APNONMDG_01973

4. hydroxyethylthiazole kinase
   5-(2-hydroxyethyl)-4-methylthiazole + ATP(4-) → 4-methyl-5-(2-phosphonatooxyethyl)thiazole(2-) + ADP(3-) + hydron  (cytosol)
   Genes: APNONMDG_01543

5. phosphopantothenate-cysteine ligase
   (R)-4'-phosphonatopantothenate(3-) + CTP(4-) + L-cysteine zwitterion → N-[(R)-4-phosphonatopantothenoyl]-L-cysteinate(3-) + cytidine 5'-monophosphate(2-) + hydron + diphosphate(3-)  (cytosol)
   Genes: APNONMDG_00075

Genes: APNONMDG_03199, APNONMDG_01244, APNONMDG_01993, APNONMDG_01543, APNONMDG_00075, APNONMDG_04032, APNONMDG_01973